Reactions with no subsystem in Metamycoplasma hominis
Subsystem of 2098.79 (emmamglass/Bacterial_Pathogens_GENRE_Database), a genome-scale metabolic model of Metamycoplasma hominis. It holds 105 reactions and 41 genes.
Gene identifiers with a prefix, such as mhom:MLBD4_02150, appear to be sequence matches in KEGG and can belong to other species.

1. Atp:L-Selenomethione S-Adenosyltransferase (rxn03264_c), EC 2.5.1.6
   Selenomethionine + H2O + ATP <-> Se-Adenosylselenomethionine + Phosphate + PPi + H+  (cytosol)
   Genes: mhom:MLBD4_02150

2. ATP:adenylylsulfate 3'-phosphotransferase (rxn03372_c), EC 2.7.1.25
   Adenylylselenate + ATP <-> 3'-Phosphoadenylylselenate + ADP + H+  (cytosol)
   Genes: nio:NITINOP_1277 or cad:Curi_c25190 or noa:BKM31_10935 or cfm:BJL90_12025

3. Monocarboxylic acid amide amidohydrolase (rxn06522_c), EC 3.5.1.4
   Monocarboxylic acid amide + H2O <-> Carboxylic acid + NH3  (cytosol)
   Genes: lagg:B0E33_10030 or vei:Veis_0353

4. Starch Synthase (rxn31314_c), EC 2.4.1.21
   ADPglucose <-> Amylose + ADP  (cytosol)
   Genes: has:Halsa_0780

5. L-serine:tRNASec ligase (AMP-forming) (rxn31730_c), EC 6.1.1.11
   L-Serine + tRNA(Sec) + ATP <-> L-Seryl-tRNA(Sec) + 2 ADP + PPi + AMP  (cytosol)
   Genes: mhom:MLBD4_02465

6. ATP:N-acetyl-D-glucosamine 1-phosphotransferase (rxn15882_c), EC 2.7.1.162
   N-Acetyl-beta-D-glucosamine + ATP <-> 2-acetamido-2-deoxy-1-O-phosphonato-alpha-D-glucopyranose + ADP + H+  (cytosol)
   Genes: mpar:F7D14_00645

7. (Deoxyribonucleotide)n:5'-phospho-(deoxyribonucleotide)m ligase (AMP-forming, NMN-forming) (rxn15043_c), EC 6.5.1.2
   DNA 5'-phosphate + NAD <-> Nicotinamide ribonucleotide + DNA + AMP  (cytosol)
   Genes: mhom:MLBD4_01130 or rum:CK1_05510

8. 3'(2'),5'-BISPHOSPHATE-NUCLEOTIDASE-RXN (rxn32810_c), EC 3.1.3.7
   H2O + Adenosine 3-5-bisphosphate -> Phosphate + AMP  (cytosol)
   Genes: pbut:DTO10_18925 or mhom:MLBD4_03060 or mhom:MLBD4_03065 or dal:Dalk_2742

9. NADH:(quinone-acceptor) oxidoreductase (rxn06429_c), EC 1.6.5.2
   Vitamin K + NADH + H+ <-> Reduced Vitamin K + NAD  (cytosol)
   Genes: baml:BAM5036_0756

10. Purine-Nucleoside:Phosphate Ribosyltransferase (rxn01684_c), EC 2.4.2.1
   Purine + Ribose 1-phosphate -> Nebularine + Phosphate  (cytosol)
   Genes: mho:MHO_3350

11. [enzyme]-S-sulfanylcysteine:tRNA-uridine sulfurtransferase(ATP-hydrolysing) (rxn14132_c), EC 2.8.1.4
   tRNA uridine + C15812 + ATP <-> C15811 + tRNA containing s2U + PPi + AMP  (cytosol)
   Genes: mhom:MLBD4_00690

12. tRNA uridine 5-carboxymethylaminomethyl modification (rxn14208_c)
   Glycine + 5-Formyltetrahydrofolate + AH2 + tRNA containing s2U <-> Tetrahydrofolate + A + tRNA containing cnm5s2U + H2O  (cytosol)
   Genes: fba:FIC_01068 or lhf:JCM16775_2483 or tta:Theth_1927 or mho:MHO_4560 or leo:AMK43_00030 or mho:MHO_5290 or baj:BCTU_008

13. Hydrogen-selenide:(acceptor) oxidoreductase (rxn11986_c), EC 1.8.99.1
   3 H2O + Selenide + 3 A <-> 2 H+ + Selenite + 3 AH2  (cytosol)

14. Hydrogen selenide:NADP+ oxidoreductase (rxn06418_c), EC 1.8.1.2
   3 H2O + 3 NADPH + Selenide <-> 3 NADP + 10 H+ + Selenite  (cytosol)

15. L-lysine:[tRNA(Ile2)]-cytidine34 ligase (AMP-forming) (rxn16439_c), EC 6.3.4.19
   [tRNA(Ile2)]-cytidine34 + ATP + L-Lysine <-> [tRNA(Ile2)]-lysidine34 + H2O + PPi + AMP  (cytosol)
   Genes: mho:MHO_4220

16. 4-(phosphonooxy)threonine:NAD oxidoreductase (rxn11663_c), EC 1.1.1.262
   NAD + 4-(Phosphonooxy)-threonine -> NADH + CO2 + 3-Amino-2-oxopropyl phosphate  (cytosol)
   Genes: rhj:HZY79_12550

17. R06200 (rxn15597_c), EC 3.2.1.4, 3.2.1.91
   2 Cellulose + H2O <-> CELB  (cytosol)
   Genes: ther:Y592_01655

18. CDP diacylglycerol inositon 3-phosphatidyltransferase (rxn10737_c)
   L-Inositol + CDP-1,2-dihexadecanoylglycerol <-> 1-Phosphatidyl-myo-inositol + CMP + H+  (cytosol)

19. phospholipase C (rxn10633_c)
   H2O + 1-Phosphatidyl-myo-inositol <-> 1,2-Diacyl-sn-glycerol dihexadecanoyl + H+ + Inositol 1-phosphate  (cytosol)

20. palmitoyl-UDP-glucosyltransferase (monoglucosyl) (rxn10280_c)
   UDP-glucose + 1,2-Diacyl-sn-glycerol dihexadecanoyl <-> UDP + Monoglucosyl-1,2 dipalmitoylglycerol  (cytosol)

21. palmitoyl-UDP-glucosyltransferase (diglucosyl) (rxn10271_c)
   Monoglucosyl-1,2 dipalmitoylglycerol + UDP-glucose <-> Diglucosyl-1,2 dipalmitoylglycerol + UDP  (cytosol)

22. Lipid composition (lipid_rxn)
   0.005 Phosphatidylglycerophosphate ditetradecanoyl + 0.005 Phosphatidylglycerol dioctadecanoyl + 0.005 Diglucosyl-1,2 dimyristoylglycerol + 0.005 Phosphatidylglycerophosphate dihexadecanoyl + 0.005 Diglucosyl-1,2 dipalmitoylglycerol + 0.005 Monoglucosyl-1,2 dipalmitoylglycerol + 0.005 Monoglucosyl-1,2 dimyristoylglycerol -> Lipid  (cytosol)

23. Biomass Reaction (biomass_GmNeg)
   0.4 Protein biosynthesis + 0.15 RNA transcription + 0.05 DNA replication + 0.05 Lipid + 0.2 Cofactor Pool + 20 H2O + 20 ATP -> Biomass + 20 ADP + 20 Phosphate  (cytosol)

24. Flavastacin (rxn18158_c), EC 3.4.24.-, 3.4.24.76
   General-Protein-Substrates + H2O <-> 2 Peptides  (cytosol)

25. RXN0-3261 (rxn26045_c), EC 3.4.11.-
   General-Protein-Substrates <-> L-Arginine + Peptides  (cytosol)

26. Protein synthesis (B. subtilis) (rxn05296_c)
   0.4928 L-Glutamate + 0.7723 Glycine + 0.5051 L-Alanine + 0.6114 L-Lysine + 0.2801 L-Aspartate + 0.3653 L-Arginine + 0.4928 L-Glutamine + 0.4091 L-Serine + 0.2145 L-Methionine + 0.1028 L-Tryptophan + 0.3329 L-Phenylalanine + 0.2097 L-Tyrosine + 0.1073 L-Cysteine + 0.6555 L-Leucine + 0.1546 L-Histidine + 0.3041 L-Proline + 0.2801 L-Asparagine + 0.5807 L-Valine + 0.3526 L-Threonine + 0.5107 L-Isoleucine <-> Protein  (cytosol)

27. protein synthesis reaction (rxn12192_c)
   4.2 ATP + 0.05 L-Lysyl-tRNA + 0.13 L-Alanyl-tRNA + 0.07 L-Leucyl-tRNA + 0.03 L-Arginyl-tRNA + 0.04 Gln-tRNA(Gln) + 0.2 Glycyl-tRNA(Gly) + 0.02 L-Methionyl-tRNA + 0.04 L-Seryl-tRNA(Ser) + 0.08 L-Valyl-tRNA(Val) + 0.04 L-Prolyl-tRNA(Pro) + 0.02 L-Tyrosyl-tRNA(Tyr) + 0.04 L-Aspartyl-tRNA(Asp) + 0.04 L-Glutamyl-tRNA-Glu + 0.01 L-Histidyl-tRNA(His) + 0.05 L-Threonyl-tRNA(Thr) + 0.02 L-Cysteinyl-tRNA(Cys) + 0.05 L-Isoleucyl-tRNA(Ile) + 0.04 Asn-tRNA(Asn) + 0.02 L-Phenylalanyl-tRNA(Phe) + 0.01 L-Tryptophanyl-tRNA(Trp) <-> 4.2 ADP + 4.2 Phosphate + 0.0988 Protein + 0.02 tRNA(Tyr) + 0.13 tRNA(Ala) + 0.03 tRNA(Arg) + 0.04 tRNA(Asn) + 0.04 tRNA(Asp) + 0.02 tRNA(Cys) + 0.04 tRNA(Gln) + 0.04 tRNA-Glu + 0.2 tRNA(Gly) + 0.01 tRNA(His) + 0.05 tRNA(Ile) + 0.07 tRNA(Leu) + 0.05 tRNA(Lys) + 0.02 tRNA(Met) + 0.02 tRNA(Phe) + 0.04 tRNA(Pro) + 0.04 tRNA(Ser) + 0.05 tRNA(Thr) + 0.01 tRNA(Trp) + 0.08 tRNA(Val)  (cytosol)

28. rxn05787 (rxn05787_c)
   Protein <-> L-Glutamyl-tRNA-Glu  (cytosol)

29. Glutamyl-tRNA synthetase, mitochondrial (rxn13032_c)
   ATP + L-Glutamate <-> PPi + AMP + L-Glutamyl-tRNA-Glu  (cytosol)

30. L Glutamate Trna Glu Ligase Amp Forming (rxn31475_c)
   33 ATP + 26 L-Glutamate + 12 tRNA-Glu <-> 22 PPi + 43 AMP + 39 H+ + 6 L-Glutamyl-tRNA-Glu  (cytosol)

31. alpha-1,4-glucan-protein synthase (UDP-forming) (rxn27511_c), EC 2.4.1.112
   Protein + UDP-GLUCOSE <-> UDP + Cpd-8540  (cytosol)

32. alpha-1,4-glucan-protein synthase (UDP-forming) (rxn27512_c), EC 2.4.1.112
   UDP-GLUCOSE + General-Protein-Substrates <-> Cpd-8540 + UDP  (cytosol)

33. Protein biosynthesis (protein_rxn)
   0.5 L-Alanine + 0.25 L-Arginine + 0.5 L-Asparagine + 0.5 L-Aspartate + 0.05 L-Cysteine + 0.25 L-Glutamine + 0.5 L-Glutamate + 0.5 Glycine + 0.05 L-Histidine + 0.5 L-Isoleucine + 0.5 L-Leucine + 0.5 L-Lysine + 0.25 L-Methionine + 0.5 L-Phenylalanine + 0.25 L-Proline + 0.5 L-Serine + 0.5 L-Threonine + 0.05 L-Tryptophan + 0.25 L-Tyrosine + 0.5 L-Valine + H2O + 20 ATP -> Protein biosynthesis + 20 ADP + 20 Phosphate  (cytosol)

34. para-aminobenzoate synthetase component II (rxn11258_c)
   Chorismate + L-Glutamine -> ABEE + Pyruvate + L-Glutamate + H+  (cytosol)

35. Ornithine Ketoacid Aminotransferase (rxn38907_c), EC 2.6.1.13
   Pyruvate + Ornithine <-> L-Alanine + L-Glutamate5-semialdehyde  (cytosol)

36. Selenocysteine reductase (rxn35484_c)
   Pyridoxine phosphate + Selenocysteine <-> Pyridoxal phosphate + L-Alanine + H+ + Selenide  (cytosol)

37. aminopeptidase (met-ala) (rxn30247_c)
   L-met-L-ala + H2O <-> L-Alanine + L-Methionine  (cytosol)

38. RXN-11040 (rxn28171_c)
   Selenide <-> Selenocysteine  (cytosol)

39. Proline dehydrogenase (rxn13895_c)
   L-Glutamate5-semialdehyde + FADH2 -> H2O + FAD + L-Proline  (cytosol)

40. rxn45871_c
   ADP + Phosphate + L-Glutamate5-semialdehyde -> ATP + NADPH + L-Glutamate + H+  (cytosol)

41. rxn47701_c
   ATP + L-Glutamate + ACP <-> PPi + AMP  (cytosol)

42. Glutamate Synthase (rxn33967_c), EC 1.4.1.13
   Glutamine + NADPH + 2-Oxoglutarate + H+ <-> NADP + 2 L-Glutamate  (cytosol)

43. L Glutamate Ferredoxin Oxidoreductase Transaminating (rxn31383_c)
   10 2-Oxoglutarate + 10 L-Glutamine + 20 H+ + 7 Reducedferredoxin <-> 20 L-Glutamate + 7 Oxidizedferredoxin  (cytosol)

44. Reduced Ferredoxin Dinitrogen Oxidoreductase Atp Hydrolysing (rxn31380_c)
   3 Reducedferredoxin + 5 H2O + 5 ATP <-> 3 Oxidizedferredoxin + 5 ADP + 5 Phosphate + 5 H+  (cytosol)

45. Cofactor Pool (cofactor_rxn)
   0.005 BIOT + 0.005 PAN + 0.005 Pyridoxol + 0.005 Folate + 0.005 Nicotinamide + 0.005 ABEE + 0.005 Riboflavin + 0.005 Thiamin + 0.005 Co2+ + 0.005 Mn2+ + 0.005 Mg + 0.005 Na+ + 0.005 Ca2+ + 0.005 Fe2+ + 0.005 K+ + 0.005 Cl- + 0.005 Acetyl-CoA + 0.0005 CoA + 0.0005 FAD + 0.005 NAD + 0.005 NADH + 0.005 NADP + 0.005 NADPH + 0.005 ATP + 0.005 ADP + 0.5 Phosphate + 0.005 PPi + 0.005 GTP + 0.005 GDP -> Cofactor Pool  (cytosol)

46. myristoyl-UDP-glucosyltransferase (monoglucosyl) (rxn10281_c)
   UDP-glucose + 1,2-Diacyl-sn-glycerol ditetradecanoyl <-> Monoglucosyl-1,2 dimyristoylglycerol + UDP  (cytosol)

47. myristoyl-UDP-glucosyltransferase (diglucosyl) (rxn10272_c)
   UDP-glucose + Monoglucosyl-1,2 dimyristoylglycerol <-> UDP + Diglucosyl-1,2 dimyristoylglycerol  (cytosol)

48. biotin synthase (ala-L producing) (rxn10089_c)
   Dethiobiotin + L-Cysteine -> BIOT + L-Alanine + 2 H+  (cytosol)

49. Episterol Ester Hydrolase, Yeast-Specific (Extracellular) (rxn39075_c)
   0.01 episterol ester, yeast-specific + H2O <-> 0.03 ocdca + 0.01 Episterol + 0.655 hexadecenoate + 0.01 hexacosanoate + 0.27 octadecenoate + H+ + 0.02 Palmitate + 0.015 Myristic acid  (cytosol)

50. rxn11305 (rxn11305_c)
   ATP + 8 NAD + 8 CoA + 8 FAD + Palmitate -> 8 Acetyl-CoA + 8 FADH2 + 8 NADH + PPi + AMP + 8 H+  (cytosol)

51. b-ketoacyl synthetase (n-C18:1) (rxn10030_c)
   8 Malonyl-CoA + 15 NADPH + Acetyl-CoA + 22 H+ <-> 7 H2O + 15 NADP + 9 CoA + 8 CO2 + octadecenoate  (cytosol)

52. Fatty acid oxidation (n-C16:1) (rxn10663_c)
   7 H2O + ATP + 7 NAD + 8 CoA + 6 FAD + hexadecenoate <-> 7 NADH + PPi + AMP + 8 Acetyl-CoA + 8 H+ + 6 FADH2  (cytosol)

53. Threonine dehydrogenase (rxn13847_c)
   Acetyl-CoA + Glycine + H2 -> CoA + L-Threonine  (cytosol)

54. rxn43204_c
   ATP + L-Threonine + ACP <-> PPi + AMP  (cytosol)

55. Threonine dehydrogenase (rxn13143_c)
   H2O + NAD + L-Threonine <-> NADH + Acetate + Glycine + 2 H+  (cytosol)

56. Glycine/Sarcosine/Dimethylglycine N-Methyltransferase (rxn23650_c), EC 2.1.1.162
   3 S-Adenosyl-L-methionine + Glycine <-> 3 S-Adenosyl-homocysteine + 3 H+ + BET  (cytosol)

57. S-adenosyl-L-methionine:rRNA (guanine-N2-)-methyltransferase (rxn07214_c), EC 2.1.1.171, 2.1.1.172, 2.1.1.173
   S-Adenosyl-L-methionine + rRNA <-> rRNA containing N2-methylguanine + S-Adenosyl-homocysteine  (cytosol)
   Genes: fnu:FN0907 or mbj:KQ51_00154 or mho:MHO_4850 or dsf:UWK_00711 or metf:CFE53_02615

58. S-Adenosyl-L-methionine:tRNA (guanine-N1-)-methyltransferase (rxn11548_c)
   tRNA guanine + S-Adenosyl-L-methionine <-> tRNA containing N1-methylguanine + S-Adenosyl-homocysteine + H+  (cytosol)
   Genes: rip:RIEPE_0051 or mhom:MLBD4_01530

59. b-ketoacyl synthetase (n-C16:1) (rxn10036_c)
   13 NADPH + Acetyl-CoA + 19 H+ + 7 Malonyl-CoA <-> 6 H2O + 13 NADP + 8 CoA + 7 CO2 + hexadecenoate  (cytosol)

60. fatty acid synthase (n-C16:1) (rxn10665_c)
   3 NADPH + O2 + 4 H+ + Malonyl-CoA + Myristic acid <-> 3 H2O + 3 NADP + CoA + CO2 + hexadecenoate  (cytosol)

61. (16:1) Desaturase (rxn33900_c), EC 1.14.99.-
   NADH + O2 + H+ + Palmitate <-> 2 H2O + NAD + hexadecenoate  (cytosol)

62. Lysophospholipase L2 (2-acylglycerophosphoglycerol, n-C18:0) (rxn08850_c), EC 3.1.1.5
   2-Acyl-sn-glycero-3-phosphoglycerol octadecanoyl + H2O <-> H+ + ocdca + Glycerophosphoglycerol  (cytosol)

63. rxn45209_c
   ATP + ocdca + ACP <-> PPi + AMP  (cytosol)

64. 2-acyl-glycerophospho-glycerol acyltransferase (n-C18:0) (rxn07965_c), EC 2.3.1.40
   ATP + ocdca + 2-Acyl-sn-glycero-3-phosphoglycerol octadecanoyl <-> Phosphatidylglycerol dioctadecanoyl + PPi + AMP + H+  (cytosol)

65. Phospholipase A2 (phosphatidate, n-C14:0) (periplasm) (rxn09145_c), EC 3.1.1.4
   1,2-ditetradecanoyl-sn-glycerol 3-phosphate + H2O <-> Myristic acid + 1-tetradecanoyl-sn-glycerol 3-phosphate + 2 H+  (cytosol)

66. Lysophospholipase L1 (2-acylglycerophosphotidate, n-C14:0) (periplasm) (rxn08797_c), EC 3.1.1.5
   H2O + 1-tetradecanoyl-sn-glycerol 3-phosphate <-> H+ + Glycerol-3-phosphate + Myristic acid  (cytosol)

67. acyl-ACP:sn-glycerol-3-phosphate 1-O-acyltransferase (rxn14401_c), EC 2.3.1.15
   Acyl-[acyl-carrier protein] + Glycerol-3-phosphate <-> ACP + 1-Acyl-sn-glycerol 3-phosphate  (cytosol)
   Genes: nba:CUN60_11540 or mho:MHO_4370 or mho:MHO_4680

68. acyl-ACP:1-acyl-sn-glycerol-3-phosphate 2-O-acyltransferase (rxn14402_c), EC 2.3.1.51
   1-Acyl-sn-glycerol 3-phosphate + Acyl-[acyl-carrier protein] <-> 1,2-diacyl-sn-glycerol 3-phosphate + ACP  (cytosol)
   Genes: mhom:MLBD4_00195

69. glycoprotein-phosphatidylinositol phosphatidohydrolase (rxn07123_c), EC 3.1.4.50
   H2O <-> 1,2-diacyl-sn-glycerol 3-phosphate  (cytosol)

70. Phosphatidylglycerol synthase (n-C16:0) (rxn09111_c), EC 2.7.8.5
   Glycerol-3-phosphate + CDP-1,2-dihexadecanoylglycerol <-> Phosphatidylglycerophosphate dihexadecanoyl + CMP  (cytosol)

71. Phosphatidylglycerol synthase (n-C14:0) (rxn09109_c), EC 2.7.8.5
   CDP-1,2-ditetradecanoylglycerol + Glycerol-3-phosphate <-> CMP + Phosphatidylglycerophosphate ditetradecanoyl  (cytosol)

72. ADP Glucose Pyrophosphorylase (rxn33894_c), EC 2.7.7.27
   50 ATP + 50 Glucose-1-phosphate <-> Starch + 50 ADP + 50 PPi  (cytosol)

73. alpha-amylase (rxn09952_c), EC 3.2.1.1
   Starch <-> Dextrin  (cytosol)

74. Isomaltase (rxn34303_c), EC 3.2.1.10
   Dextrin + 2 H2O <-> 2 ALPHA-D-GLUCOSE  (cytosol)
   Genes: mho:MHO_2050

75. R06199 (rxn15596_c), EC 3.2.1.10, 3.2.1.3
   H2O + Dextrin <-> ALPHA-D-GLUCOSE  (cytosol)
   Genes: mho:MHO_2050

76. Imidazole Glycerol Phosphate Synthase (rxn33998_c), EC 2.4.2.-, 4.2.1.19
   Glutamine + phosphoribulosylformimino-AICAR-phosphate -> imidazole acetol-phosphate + H2O + L-Glutamate + H+ + AICAR  (cytosol)

77. Imidazoleglycerol-phosphate dehydratase (rxn30136_c)
   episterol ester, yeast-specific <-> H2O + imidazole acetol-phosphate  (cytosol)

78. Minor Teichoic Acid Synthesis (N=30) (rxn05263_c)
   30 UDP-N-acetyl-D-galactosamine + 30 H2O + 30 UDP-glucose <-> tcam + 30 UDP + 60 H+ + 30 UMP  (cytosol)

79. TECA4S (rxn10197_c)
   H2O + 30 UDP-glucose + 30 UDP-N-acetyl-D-galactosamine <-> 30 UDP + 30 H+ + 30 UMP + tcam  (cytosol)

80. Aminotransferase (rxn11204_c)
   L-Tryptophan + 4-methylthio 2-oxobutyrate -> L-Methionine + p-hydroxyphenylpyruvate  (cytosol)

81. Nitrite:Nitrite Oxidoreductase (rxn16597_c), EC 1.7.6.1
   3 Nitrite <-> Nitrate + H2O + H+ + 2 NO  (cytosol)

82. Nitric Oxide,Nad(P)H:Oxygen Oxidoreductase (rxn20769_c), EC 1.14.12.17
   2 O2 + 2 NO + NADH-P-OR-NOP <-> H+ + 2 Nitrate + NAD(P)+  (cytosol)

83. Nadh2-Dependent Aspartate Dehydrogenase (rxn17240_c), EC 1.4.1.21
   NAD(P)+ + H2O + L-Aspartate <-> NADH-P-OR-NOP + NH3 + Oxaloacetate + H+  (cytosol)

84. UDP-glucosyltransferase (monoglucosyl) (rxn12667_c)
   UDP-glucose + 1,2-Diacyl-sn-glycerol <-> m12dg_BS + UDP + H+  (cytosol)

85. UDP-glucosyltransferase (diglucosyl) (rxn12668_c)
   UDP-glucose + m12dg_BS <-> UDP + H+ + d12dg_BS  (cytosol)

86. UDP-glucosyltransferase (triglucosyl) (rxn12669_c)
   d12dg_BS + UDP-glucose <-> t12dg_BS + UDP + H+  (cytosol)

87. UGT2_BS (rxn05284_c)
   3 UDP-glucose + 0.01 1,2-Diacyl-sn-glycerol <-> 0.01 t12dg_BS + 3 UDP + 3 H+  (cytosol)

88. rxn47591_c
   NAD <-> Nicotinamide + N1-(beta-D-ribosyl)adenosine 5'(P1),5''(P2)-cyclic diphosphate  (cytosol)

89. rxn47816_c
   N1-(beta-D-ribosyl)adenosine 5'(P1),5''(P2)-cyclic diphosphate + H2O <-> Phosphoribosyl-AMP + 3 H+  (cytosol)

90. DNA replication (dna_rxn)
   dATP + 0.5 dCTP + TTP + 0.5 dGTP + 4 ATP + H2O -> DNA replication + 4 ADP + 4 Phosphate + PPi  (cytosol)

91. Glycerophosphodiester phosphodiesterase GDE1 (rxn30131_c)
   H2O -> Choline + Glycerol-3-phosphate  (cytosol)

92. Choline:oxygen 1-oxidoreductase (rxn00032_c), EC 1.1.3.17
   2 Choline + O2 -> 2 Betaine aldehyde + 2 H2O  (cytosol)

93. diacylglycerol kinase (n-C14:0) (rxn08295_c), EC 2.7.1.107
   ATP + 1,2-Diacyl-sn-glycerol ditetradecanoyl <-> ADP + 1,2-ditetradecanoyl-sn-glycerol 3-phosphate  (cytosol)

94. CDP-Diacylglycerol pyrophostatase (n-C14:0) (rxn08200_c), EC 3.6.1.26
   CDP-1,2-ditetradecanoylglycerol + H2O <-> CMP + H+ + 1,2-ditetradecanoyl-sn-glycerol 3-phosphate  (cytosol)

95. CTP:Sedoheptulose 7-phosphate 1-phosphotransferase (rxn01346_c), EC 2.7.1.11
   CTP + Sedoheptulose7-phosphate <-> H+ + CDP + Sedoheptulose 1,7-bisphosphate  (cytosol)

96. rxn12071 (rxn12071_c)
   Cadaverine <-> Lupanine  (cytosol)

97. acyl-CoA:malonyl-CoA C-acyltransferase (decarboxylating, oxoacyl- (rxn05017_c), EC 2.3.1.161
   Dihydromonacolin L -> 11 NADPH + S-Adenosyl-L-methionine + Acetyl-CoA + 10 H+ + 8 Malonyl-CoA  (cytosol)

98. biotin-synthase--ala-L-producing (rxn13428_c)
   2 S-Adenosyl-L-methionine + L-Cysteine + Dethiobiotin -> L-Alanine + 2 L-Methionine + BIOT + 2 Deoxyadenosine  (cytosol)

99. RNA transcription (rna_rxn)
   0.5 CTP + 0.5 UTP + 2 ATP + 0.5 GTP + H2O -> RNA transcription + 2 ADP + 2 Phosphate + PPi  (cytosol)

100. rxn06477 (rxn06477_c)
   Cycloartenol <-> Zymosterol  (cytosol)

101. rxn03190 (rxn03190_c), EC 1.1.1.170, 1.1.1.270, 1.14.13.72
   Zymosterol + 2 CO2 -> 6 NADPH + 6 O2 + 6 H+  (cytosol)

102. rxn41785_c, EC 1.17.1.11
   2 Oxidized-ferredoxins + NAD + 2 Formate <-> 2 Reduced-ferredoxins + NADH + 2 CO2 + H+  (cytosol)

103. SULFITE-REDUCTASE-(FERREDOXIN)-RXN (rxn31085_c)
   H2S + 6 Oxidized-ferredoxins <-> Sulfite + 6 Reduced-ferredoxins  (cytosol)

104. RXN-1161 (rxn30778_c)
   Nitrite + 6 Reduced-ferredoxins <-> NH3 + 6 Oxidized-ferredoxins  (cytosol)

105. rxn41598_c, EC 1.18.6.2
   40 H2O + 40 ATP + N2 + 12 Reduced-ferredoxins <-> 40 ADP + 40 Phosphate + 2 NH3 + 26 H+ + 3 H2 + 12 Oxidized-ferredoxins  (cytosol)